One subsystem of AGORA2 Lactobacillus paracasei Lc 10, a genome-scale metabolic model of Lactobacillus paracasei Lc 10, version 2.01: 5 reactions and 5 genes.
Reactions are grouped by the subsystem they have in other AGORA2 strains.

1. GD1b synthase
   CMP-N-acetyl-beta-neuraminate(2-) + ganglioside GM1 <-> CMP + GD1b + H+  (cytoplasm)
   Genes: LCALC10_RS05810

2. GD2 synthase
   N-Acetyl-D-galactosaminyl-1,4-beta-N-acetylneuraminyl-2,3-alpha-D- galactosyl-1,4-beta-D-glucosylceramide + CMP-N-acetyl-beta-neuraminate(2-) <-> CMP + GD2 + H+  (cytoplasm)
   Genes: LCALC10_RS05810

3. GQ1 synthase
   CMP-N-acetyl-beta-neuraminate(2-) + GT1a <-> CMP + GQ1 + H+  (cytoplasm)
   Genes: LCALC10_RS05810

4. GT1b synthase
   CMP-N-acetyl-beta-neuraminate(2-) + N-acetylneuraminosyl-D-galactosyl-N-acetyl-D-galactosaminyl-(N-acetylneuraminosyl)-D-galactosyl-D-glucosylceramide dianion <-> CMP + GT1b + H+  (cytoplasm)
   Genes: LCALC10_RS05810

5. Sialidase, Cytosol (Neu2)
   GT1b + H2O -> N-acetylneuraminate + GD1b  (cytoplasm)
   Genes: LCALC10_RS11260 or WP_003606118.1 or LCALC10_RS10530 or LCALC10_RS01310

Genes: LCALC10_RS05810, LCALC10_RS11260, WP_003606118.1, LCALC10_RS10530, LCALC10_RS01310

Subsystem: O-glycan degradation